Organism: Saccharomyces cerevisiae S288C
Source: YMDB

Proteins:
Probable 1-acyl-sn-glycerol-3-phosphate acyltransferase (SLC1, YDL052C, P33333); Glycerol-3-phosphate O-acyltransferase 1 (GPT1, YBL011W, P32784); Glycerol-3-phosphate O-acyltransferase 2 (GPT2, YKR067W, P36148); Lysophospholipid acyltransferase (ALE1, YOR175C, Q08548); CDP-diacylglycerol--glycerol-3-phosphate 3-phosphatidyltransferase (PGS1, YCL004W, P25578); Phosphatidate cytidylyltransferase (CDS1, YBR029C, P38221); Cardiolipin synthase (CRD1, YDL142C, Q07560); Lipase 5 (TGL5, YOR081C, Q12043); Lipase 4 (TGL4, YKR089C, P36165); Phosphatidylglycerophosphatase GEP4, mitochondrial (GEP4, YHR100C, P38812); Taz1p (N1NWI7); Cld1p (N1P9W4); Mitochondrial distribution and morphology protein 35 (MDM35, YKL053C-A, O60200); Mitochondrial distribution and morphology protein 10 (MDM10, YAL010C, P18409); Maintenance of mitochondrial morphology protein 1 (MMM1, YLL006W, P41800); Mitochondrial distribution and morphology protein 34 (MDM34, YGL219C, P53083); Phosphatidate cytidylyltransferase, mitochondrial (TAM41, YGR046W, P53230); Protein UPS1, mitochondrial (UPS1, YLR193C, Q05776); Lysophosphatidic acid:oleoyl-CoA acyltransferase 1 (LOA1, YPR139C, Q06508); Mitochondrial distribution and morphology protein 12 (MDM12, YOL009C, Q92328)

Metabolites:
Coenzyme A; Glycerol 3-phosphate; Pyrophosphate; LPA(16:0/0:0); Cytidine triphosphate; Palmityl-CoA; Dihydroxyacetone phosphate; Cytidine monophosphate; NADPH; NADP; hexadec-2-enoyl-CoA; palmitoyl-CoA; hydron; water; phosphate; PA(16:0/16:1(9Z)); CL(10:0/15:1(9Z)/16:1(11Z)/23:1(9Z)); 1-MLCL(0:0/16:0/16:0/16:0); 2-MLCL(16:0/16:0/16:0/0:0); CDP-DG(10:0/15:1(9Z)); CDP-DG(16:1(11Z)/23:1(9Z)); PA(10:0/15:1(9Z)); PGP(16:0/16:0); PG(16:0/16:0); Glycerone phosphate

Reactions of these enzymes among the pathway's metabolites:
1. PA(10:0/15:1(9Z)) + Hydrogen Ion + Cytidine triphosphate => Pyrophosphate + CDP-DG(10:0/15:1(9Z)); enzyme: Phosphatidate cytidylyltransferase (CDS1), Phosphatidate cytidylyltransferase, mitochondrial (TAM41)
2. CDP-DG(10:0/15:1(9Z)) + Glycerol 3-phosphate => PGP(16:0/16:0) + Hydrogen Ion + Cytidine monophosphate; enzyme: CDP-diacylglycerol--glycerol-3-phosphate 3-phosphatidyltransferase (PGS1)
3. PGP(16:0/16:0) + water => phosphate + PG(16:0/16:0); enzyme: Phosphatidylglycerophosphatase GEP4, mitochondrial (GEP4)
4. PG(16:0/16:0) + CDP-DG(16:1(11Z)/23:1(9Z)) => Cytidine monophosphate + Hydrogen Ion + CL(10:0/15:1(9Z)/16:1(11Z)/23:1(9Z)); enzyme: Cardiolipin synthase (CRD1)
5. CL(10:0/15:1(9Z)/16:1(11Z)/23:1(9Z)) => 1-MLCL(0:0/16:0/16:0/16:0); enzyme: Cld1p (N1P9W4)
6. 2-MLCL(16:0/16:0/16:0/0:0) => CL(10:0/15:1(9Z)/16:1(11Z)/23:1(9Z)); enzyme: Taz1p (N1NWI7)

Pathway: Cardiolipin Biosynthesis CL(10:0/15:1(9Z)/16:1(11Z)/23:1(9Z)) (PW005074)